Tyrosine metabolism in Blautia nov ERR2221170
Subsystem of AGORA2 Blautia nov ERR2221170, a genome-scale metabolic model of Blautia nov ERR2221170, version 2.01. It holds 3 reactions and 6 genes.

1. prephenate dehydrogenase, EC 1.3.1.12
   NAD+ + Prephenate → 3-(4-hydroxyphenyl)pyruvate + CO2 + NADH  (cytosol)
   Genes: ERR2221170.contigs.RAST.CDS.1390

2. Tyrosine Transaminase, EC 2.6.1.1, 2.6.1.5, 2.6.1.57, 2.6.1.9
   2-Oxoglutarate + L-tyrosine ⇌ 3-(4-hydroxyphenyl)pyruvate + L-glutamate  (cytosol)
   Genes: (ERR2221170.contigs.RAST.CDS.1583 or ERR2221170.contigs.RAST.CDS.2155 or ERR2221170.contigs.RAST.CDS.2189 or ERR2221170.contigs.RAST.CDS.3357) or ERR2221170.contigs.RAST.CDS.3357 or (unknown gene and ERR2221170.contigs.RAST.CDS.1242)

3. PrephenateNADP+ oxidoreductase(decarboxylating), EC 1.3.1.13
   NADP+ + Prephenate → 3-(4-hydroxyphenyl)pyruvate + CO2 + NADPH  (cytosol)
   Genes: ERR2221170.contigs.RAST.CDS.1390

Genes: ERR2221170.contigs.RAST.CDS.1390, ERR2221170.contigs.RAST.CDS.1583, ERR2221170.contigs.RAST.CDS.2155, ERR2221170.contigs.RAST.CDS.2189, ERR2221170.contigs.RAST.CDS.3357, ERR2221170.contigs.RAST.CDS.1242